EMBL GEMs Peptoniphilus grossensis 35 6 1: Reactions with no subsystem
Organism: Peptoniphilus grossensis 35 6 1
15 reactions and 9 genes.

reaction | equation | compartment | EC | gene rule | PMID
CYSTAi: Cysteine transaminase irreversible | L-Glutamate + Mercaptopyruvate -> 2-Oxoglutarate + L-Cysteine | cytosol | 2.6.1.3 | WP_075660007.1 | -
CYSLY3: Cysteine lyase (nadph) | L-Cysteine + H+ + Nicotinamide adenine dinucleotide phosphate - reduced -> L-Alanine + Hydrogen sulfide + Nicotinamide adenine dinucleotide phosphate | cytosol | - | WP_075659774.1 | -
Growth: Biomass reaction | 0.000215957 10-Formyltetrahydrofolate + 0.497466 L-Alanine + 0.000215957 S-Adenosyl-L-methionine + 0.286451 L-Arginine + 0.233442 L-Asparagine + 0.233442 L-Aspartate + 52.4155 ATP + 0.00504062 Calcium + 0.00504062 Chloride + 0.000557809 Coenzyme A + 9.68419e-05 Co2+ + 0.129292 CTP + 0.000686609 Cu2+ + 0.0886878 L-Cysteine + 0.0253397 DATP + 0.0261638 DCTP + 0.0261638 DGTP + 0.0253397 DTTP + 0.000215957 Flavin adenine dinucleotide oxidized + 0.00650293 Fe2+ + 0.00756142 Fe3+ + 0.254849 L-Glutamine + 0.254849 L-Glutamate + 0.59329 Glycine + 0.208303 GTP + 47.0666 H2O + 0.0917461 L-Histidine + 0.281354 L-Isoleucine + 0.189029 Potassium + 0.436303 L-Leucine + 0.332324 L-Lysine + 0.148832 L-Methionine + 0.00840103 Magnesium + 0.000215957 5,10-Methylenetetrahydrofolate + 0.000669178 Mn2+ + 9.68419e-05 Menaquinol 8 + 0.00177318 Nicotinamide adenine dinucleotide + 0.000432883 Nicotinamide adenine dinucleotide phosphate + 0.179414 L-Phenylalanine + 0.214074 L-Proline + 0.000215957 Pyridoxal 5'-phosphate + 0.000215957 Riboflavin + 0.208977 L-Serine + 0.004201 Sulfate + 0.000215957 5,6,7,8-Tetrahydrofolate + 0.000215957 Thiamine diphosphate + 0.245675 L-Threonine + 0.0550478 L-Tryptophan + 0.133541 L-Tyrosine + 0.0968419 Undecaprenyl-diphospho-N-acetylmuramoyl-(N-acetylglucosamine)-L-ala-D-glu-meso-2,6-diaminopimeloyl-D-ala-D-ala + 0.139553 UTP + 0.409798 L-Valine + 0.000330231 Zinc -> 52.2462 ADP + 52.2462 H+ + 52.242 Phosphate + 0.749462 Diphosphate | cytosol | - | - | -
SCYSSL_1: SCYSSL | 2 Reduced glutathione + S-Sulfo-L-cysteine <-> L-Cysteine + Oxidized glutathione + H+ + Sulfite | cytosol | - | - | -
ECOAH5_2: 3 hydroxyacyl CoA dehydratase  3 hydroxydodecanoyl CoA | (S)-3-Hydroxydodecanoyl-CoA <-> H2O + Trans Dodec 2 enoyl CoA | cytosol | - | - | -
GRXR: Glutaredoxin reductase | Glutaredoxin (oxidized) + 2 Reduced glutathione -> Glutaredoxin (reduced) + Oxidized glutathione | cytosol | 1.8.4.2 | WP_075659604.1 | -
HACD1_2: 3 hydroxyacyl CoA dehydrogenase  acetoacetyl CoA | Acetoacetyl-CoA + H+ + Nicotinamide adenine dinucleotide - reduced <-> Nicotinamide adenine dinucleotide + S 3 Hydroxybutyryl CoA | cytosol | - | WP_075660201.1 | -
ECOAH1_2: 3 hydroxyacyl CoA dehydratase  3 hydroxybutanoyl CoA | S 3 Hydroxybutyryl CoA <-> Crotonoyl-CoA + H2O | cytosol | - | - | -
ICH: IMP cyclohydrolase | 5-Formamido-1-(5-phospho-D-ribosyl)imidazole-4-carboxamide -> H2O + IMP | cytosol | 3.5.4.10 | WP_075659043.1 | -
KARA1i: Acetohydroxy acid isomeroreductase | (S)-2-Acetolactate + H+ + Nicotinamide adenine dinucleotide phosphate - reduced -> (R)-2,3-Dihydroxy-3-methylbutanoate + Nicotinamide adenine dinucleotide phosphate | cytosol | 1.1.1.86 | WP_075658603.1 | -
KAT6: 3-ketoacyl-CoA thiolase | 3-Oxotetradecanoyl-CoA + Coenzyme A -> Acetyl-CoA + Dodecanoyl-CoA (n-C12:0CoA) | cytosol | 2.3.1.9 | - | -
HMGCOASi: Hydroxymethylglutaryl CoA synthase (ir) | Acetoacetyl-CoA + Acetyl-CoA + H2O -> Coenzyme A + H+ + Hydroxymethylglutaryl CoA | cytosol | 2.3.3.10 | - | -
POR_2: Pyruvate synthase | Coenzyme A + Pyruvate + Ferredoxin (oxidized form 4:2) <-> Acetyl-CoA + CO2 + H+ + Ferredoxin (reduced form 4:2) | cytosol | - | WP_075658864.1 | -
FRNDPR2r_1: Ferredoxin : nadp reductase | H+ + Nicotinamide adenine dinucleotide - reduced + 2 Nicotinamide adenine dinucleotide phosphate + Ferredoxin (reduced form 4:2) -> Nicotinamide adenine dinucleotide + 2 Nicotinamide adenine dinucleotide phosphate - reduced + Ferredoxin (oxidized form 4:2) | cytosol | - | WP_075659497.1 | -
PGK_1: Phosphoglycerate kinase | 3-Phospho-D-glyceroyl phosphate + ADP <-> 3-Phospho-D-glycerate + ATP | cytosol | - | WP_075660261.1 | -

Genes: WP_075659774.1, WP_075660007.1, WP_075659497.1, WP_075659604.1, WP_075660201.1, WP_075659043.1, WP_075658603.1, WP_075660261.1, WP_075658864.1